Inorganic polyphosphates metabolism in Pseudomonas putida KT2440
Subsystem of cdm-no_metals_controlContext_Model (extrevaro/e-merlin), a genome-scale metabolic model of Pseudomonas putida KT2440. It holds 3 reactions and 2 genes.
The model file names no subsystems; reactions are grouped by the subsystem or pathway that their identifiers have in BiGG, VMH, KEGG or MetaCyc, so a group may be only a fragment of its pathway.

reaction | equation | compartment | EC | gene rule | PMID
IDPh_1: Inorganic diphosphatase | H2O + Diphosphate => 2 Phosphate | cytosol | - | PP_0538 | -
PPK50_B: Polyphosphate utilization  GDP dependent | 47 GDP C10H12N5O11P2 + Polyphosphate 50 => 47 GTP C10H12N5O14P3 + Inorganic triphosphate | cytosol | - | PP_5217 | -
PPK50r: Polyphosphate kinase  PolyP synthesis | 47 ATP C10H12N5O13P3 + Inorganic triphosphate <=> 47 ADP C10H12N5O10P2 + Polyphosphate 50 | cytosol | - | PP_5217 | -